Path2Models BMID000000140510: Histidine metabolism
Organism: Sulfobacillus acidophilus (strain TPY)
18 reactions and 30 genes.
The model assigns no subsystems; reactions are grouped by the KEGG pathway of their KEGG reaction, so a group may be only a fragment of its pathway. Arrows are two-way because the pipeline did not curate directions.

- H(+) + H2O + 4-Imidazolone-5-propanoate <=> H(+) + N-formimidoyl-L-glutamate(1-) in the intracellular. 4-imidazolone-5-propanoate amidohydrolase (EC 3.5.2.7), encoded by TPY_0096 or MetaCyc_GH78_97_MONOMER or MetaCyc_GH78_3783_MONOMER. KEGG R02288.
- L-glutamate + 5-formimidoyltetrahydrofolate(2-) <=> N-formimidoyl-L-glutamate(1-) + (6S)-5,6,7,8-tetrahydrofolate in the intracellular. 5-Formiminotetrahydrofolate:L-glutamate N-formiminotransferase (EC 2.1.2.5, 4.3.1.4), encoded by TPY_0925 or MetaCyc_GH78_925_MONOMER. KEGG R02287.
- H2O + N-formimidoyl-L-glutamate(1-) <=> formamide + L-glutamate in the intracellular. N-Formimino-L-glutamate formiminohydrolase (EC 3.5.3.8), encoded by TPY_0925. KEGG R02285.
- 3-(imidazol-4-yl)-2-oxopropyl phosphate(2-) + L-glutamate <=> L-histidinol phosphate(1-) + 2-oxoglutarate in the intracellular. 5-Amino-2-oxopentanoate:2-oxoglutarate aminotransferase (EC 2.6.1.9), encoded by TPY_0917 or MetaCyc_GH78_917_MONOMER. KEGG R03243.
- H(+) + H2O + 4-oxoglutaramate <=> H(+) + NH4(+) + 2-oxoglutarate in the intracellular. R00270, no gene assigned. KEGG R00270.
- NH4(+) + trans-urocanate <=> L-histidine zwitterion in the intracellular. L-histidine ammonia-lyase (urocanate-forming) (EC 4.3.1.3), encoded by TPY_0095 or MetaCyc_GH78_96_MONOMER. KEGG R01168.
- H2O + L-histidinal + NAD(+) <=> 2 H(+) + NADH(2-) + L-histidine zwitterion in the intracellular. L-histidinal:NAD+ oxidoreductase (EC 1.1.1.23), encoded by TPY_0912 or MetaCyc_GH78_912_MONOMER. KEGG R01163.
- 2 H(+) + NADH(2-) + imidazole-4-acetate <=> imidazole-4-acetaldehyde + H2O + NAD(+) in the intracellular. Imidazole acetaldehyde:NAD+ oxidoreductase (EC 1.2.1.3), encoded by TPY_1318 or TPY_1860 or MetaCyc_GH78_398_MONOMER. KEGG R04065.
- H(+) + NADH(2-) + L-histidinal <=> L-histidinol(1+) + NAD(+) in the intracellular. L-Histidinol:NAD+ oxidoreductase (EC 1.1.1.23), encoded by TPY_0912 or MetaCyc_GH78_912_MONOMER. KEGG R03012.
- L-histidinol(1+) + phosphate <=> L-histidinol phosphate(1-) + H2O in the intracellular. L-Histidinol-phosphate phosphohydrolase (EC 3.1.3.15), encoded by MetaCyc_GH78_911_MONOMER. KEGG R03013.
- H(+) + D-erythro-1-(imidazol-4-yl)glycerol 3-phosphate(2-) + 5-amino-1-(5-phospho-D-ribosyl)imidazole-4-carboxamide(2-) + L-glutamate <=> 5-[(5-phospho-1-deoxy-D-ribulos-1-ylimino)methylamino]-1-(5-phospho-D-ribosyl)imidazole-4-carboxamide + L-glutamine zwitterion in the intracellular. R04558 (EC 2.4.2.-, 4.1.3.-), encoded by TPY_0908 or TPY_0910 or MetaCyc_GH78_908_MONOMER or MetaCyc_GH78_910_MONOMER. KEGG R04558.
- 1-(5-phospho-D-ribosyl)-5-[(5-phospho-D-ribosylamino)methylideneamino]imidazole-4-carboxamide(4-) <=> 5-[(5-phospho-1-deoxy-D-ribulos-1-ylimino)methylamino]-1-(5-phospho-D-ribosyl)imidazole-4-carboxamide in the intracellular. N-(5'-Phospho-D-ribosylformimino)-5-amino-1- (5''-phospho-D-ribosyl)-4-imidazolecarboxamide ketol-isomerase (EC 5.3.1.16), encoded by TPY_0909 or MetaCyc_GH78_909_MONOMER or MetaCyc_GH78_1181_MONOMER. KEGG R04640.
- H(+) + 4-Imidazolone-5-propanoate <=> H(+) + H2O + trans-urocanate in the intracellular. 4,5-Dihydro-4-oxo-5-imidazolepropanoate hydro-lyase (EC 4.2.1.49), encoded by TPY_0090 or MetaCyc_GH78_91_MONOMER. KEGG R02914.
- ATP + 5-phosphoribosyl diphosphate <=> diphosphate(3-) + 1-(5-phospho-D-ribosyl)-ATP in the intracellular. 1-(5-phospho-D-ribosyl)-ATP:diphosphate phospho-alpha-D-ribosyl-transferase (EC 2.4.2.17), encoded by TPY_0913 or MetaCyc_GH78_913_MONOMER. KEGG R01071.
- H(+) + diphosphate(3-) + 1-(5-phosphoribosyl)-5'-AMP <=> 1-(5-phospho-D-ribosyl)-ATP + H2O in the intracellular. Phosphoribosyl-ATP pyrophosphohydrolase (EC 3.6.1.31), encoded by TPY_0907 or MetaCyc_GH78_45_MONOMER or MetaCyc_GH78_907_MONOMER. KEGG R04035.
- 3-(imidazol-4-yl)-2-oxopropyl phosphate(2-) + H2O <=> D-erythro-1-(imidazol-4-yl)glycerol 3-phosphate(2-) in the intracellular. D-erythro-1-(Imidazol-4-yl)glycerol 3-phosphate hydro-lyase (EC 4.2.1.19), encoded by TPY_0911 or MetaCyc_GH78_911_MONOMER. KEGG R03457.
- 1-(5-phospho-D-ribosyl)-5-[(5-phospho-D-ribosylamino)methylideneamino]imidazole-4-carboxamide(4-) <=> 1-(5-phosphoribosyl)-5'-AMP + H2O in the intracellular. 1-(5-phospho-D-ribosyl)-AMP 1,6-hydrolase (EC 3.5.4.19), encoded by TPY_0907 or MetaCyc_GH78_907_MONOMER. KEGG R04037.
- H(+) + H2O + 4-Imidazolone-5-propanoate <=> H(+) + formyl-isoglutamine in the intracellular. R04282, no gene assigned. KEGG R04282.